Streptomycin biosynthesis in Roseburia sp. CAG:303
Subsystem of 1262944.0 (lanl/friendlyNets), a genome-scale metabolic model of Roseburia sp. CAG:303. It holds 5 reactions and 8 genes.
The model file names no subsystems; reactions are grouped by the subsystem or pathway that their identifiers have in BiGG, VMH, KEGG or MetaCyc, so a group may be only a fragment of its pathway.

- Glucose-1-phosphate + TTP => PPi + dTDPglucose in the cytosol. dTTP:alpha-D-glucose-1-phosphate thymidylyltransferase (EC 2.7.7.24), encoded by CDE53034.1.
- dTDPglucose => H2O + dTDP-4-oxo-6-deoxy-D-glucose in the cytosol. dTDPglucose 4,6-hydro-lyase (EC 4.2.1.46), encoded by CDE53224.1 or CDE56230.1 or CDE56208.1.
- dTDP-4-oxo-6-deoxy-D-glucose <=> dTDP-4-oxo-L-rhamnose in the cytosol. dTDP-4-dehydro-6-deoxy-D-glucose 3,5-epimerase (EC 5.1.3.13), encoded by CDE53035.1.
- dTDP-rhamnose + NADP <=> NADPH + H+ + dTDP-4-oxo-L-rhamnose in the cytosol. dTDP-6-deoxy-L-mannose:NADP+ 4-oxidoreductase (EC 1.1.1.133), encoded by CDE53016.1 or CDE54093.1.
- ATP + D-Glucose => ADP + H+ + D-glucose-6-phosphate in the cytosol. ATP:D-glucose 6-phosphotransferase (EC 2.7.1.1, 2.7.1.2), encoded by CDE54509.1.

Genes: CDE53035.1, CDE53224.1, CDE56230.1, CDE56208.1, CDE53034.1, CDE54509.1, CDE53016.1, CDE54093.1